A KEGG organism pathway
Organism: Streptococcus sp. VT 162 (Prokaryotes > Bacteria > Bacilli > Streptococcus)
The steps and any description are KEGG's general ones. This genome's genes are matched to them by orthology.

## Reactions
Propanoyl phosphate <=> Propanoyl-CoA. Propanoyl-CoA + Orthophosphate <=> Propanoyl phosphate + CoA (R00921, EC 2.3.1.8). Catalysed by phosphate acetyltransferase: eutD (V470_04355).
2-Oxobutanoate <=> Propanoyl-CoA. 2-Oxobutanoate + CoA <=> Propanoyl-CoA + Formate (R06987, EC 2.3.1.54). Catalysed by formate C-acetyltransferase: V470_08215.
Enzyme N6-(dihydrolipoyl)lysine => Enzyme N6-(lipoyl)lysine. Enzyme N6-(dihydrolipoyl)lysine + NAD+ <=> Enzyme N6-(lipoyl)lysine + NADH + H+ (R07618, EC 1.8.1.4). Catalysed by dihydrolipoyl dehydrogenase: V470_04575.
Propanoate <=> Propanoyl phosphate. ATP + Propanoate <=> ADP + Propanoyl phosphate (R01353, EC 2.7.2.1). Catalysed by acetate kinase: V470_00875.
Acetyl-CoA => Malonyl-CoA. ATP + Acetyl-CoA + HCO3- <=> ADP + Orthophosphate + Malonyl-CoA (R00742, EC 6.4.1.2). Catalysed by acetyl-CoA carboxylase, biotin carboxylase subunit: V470_07830; acetyl-CoA carboxylase carboxyl transferase subunit alpha: V470_07820; acetyl-CoA carboxylase carboxyl transferase subunit beta: V470_07825; acetyl-CoA carboxylase biotin carboxyl carrier protein: V470_07840.
2-Hydroxybutanoic acid <=> 2-Oxobutanoate. 2-Hydroxybutanoic acid + NAD+ <=> 2-Oxobutanoate + NADH + H+ (R01000, EC 1.1.1.27). Catalysed by L-lactate dehydrogenase: V470_03880.

The pathway described above: Propanoate metabolism - Streptococcus sp. VT 162
KEGG pathway stv00640
Class: Metabolism > Carbohydrate metabolism
